One subsystem of KBase model GCF_000010525.1, a genome-scale metabolic model of Azorhizobium caulinodans ORS 571: 37 reactions and 27 genes.
The model file names no subsystems; reactions are grouped by the subsystem or pathway that their identifiers have in BiGG, VMH, KEGG or MetaCyc, so a group may be only a fragment of its pathway.

1. Butyryl-[acyl-carrier protein]:malonyl-CoA C-acyltransferase(decarboxylating, oxoacyl- and enoyl-reducing and thioester-hydrolysing), EC 1.3.1.10
   NADPH + 2 H+ + But-2-enoyl-[acyl-carrier protein] => NADP + Butyryl-ACP  (cytosol)
   Genes: AZC_RS23420

2. butyryl-[acyl-carrier protein]:malonyl-[acyl-carrier-protein] C-acyltransferase (decarboxylating), EC 2.3.1.179, 2.3.1.180, 2.3.1.41
   Butyryl-ACP + Malonyl-acyl-carrierprotein- => CO2 + 3-Oxohexanoyl-[acp] + ACP  (cytosol)
   Genes: (AZC_RS22130 and AZC_RS12450 and AZC_RS11875) or AZC_RS23785

3. (3R)-3-Hydroxyhexanoyl-[acyl-carrier-protein]:NADP+ oxidoreductase, EC 1.1.1.100, 2.3.1.85, 2.3.1.86
   NADP + D-3-Hydroxyhexanoyl-[acp] <=> NADPH + 3-Oxohexanoyl-[acp]  (cytosol)
   Genes: AZC_RS12455 and AZC_RS15715 and AZC_RS08860 and AZC_RS10675 and AZC_RS22120 and AZC_RS01040 and AZC_RS10260

4. [Acyl-carrier-protein] acetyltransferase
   CoA + H+ + hexadecanoyl-acp <=> Palmitoyl-CoA + ACP  (cytosol)
   Genes: AZC_RS22115

5. Malonyl-CoA:[acyl-carrier-protein] S-malonyltransferase, EC 2.3.1.39, 2.3.1.85, 2.3.1.86
   H+ + Malonyl-CoA + ACP <=> CoA + Malonyl-acyl-carrierprotein-  (cytosol)
   Genes: AZC_RS22115

6. hexanoyl-[acyl-carrier protein]:malonyl-[acyl-carrier-protein] C-acyltransferase (decarboxylating), EC 2.3.1.179, 2.3.1.180, 2.3.1.41
   H+ + Hexanoyl-ACP + Malonyl-acyl-carrierprotein- => CO2 + 3-oxooctanoyl-acp + ACP  (cytosol)
   Genes: (AZC_RS11875 and AZC_RS12450 and AZC_RS22130) or AZC_RS23785

7. (3R)-3-Hydroxyoctanoyl-[acyl-carrier-protein]:NADP+ oxidoreductase, EC 1.1.1.100, 2.3.1.85, 2.3.1.86
   NADP + (R)-3-Hydroxyoctanoyl-[acyl-carrier protein] <=> NADPH + H+ + 3-oxooctanoyl-acp  (cytosol)
   Genes: AZC_RS12455 and AZC_RS15715 and AZC_RS08860 and AZC_RS10675 and AZC_RS22120 and AZC_RS01040 and AZC_RS10260

8. acetyl-CoA:[acyl-carrier-protein] S-acetyltransferase, EC 2.3.1.179, 2.3.1.180, 2.3.1.38
   Acetyl-CoA + ACP <=> CoA + Acetyl-ACP  (cytosol)
   Genes: AZC_RS22130 and AZC_RS12450 and AZC_RS11875

9. Acyl-[acyl-carrier-protein]:malonyl-[acyl-carrier-protein] C-acyltransferase (decarboxylating), EC 2.3.1.179, 2.3.1.180, 2.3.1.41
   Malonyl-acyl-carrierprotein- + Acetyl-ACP => CO2 + Acetoacetyl-ACP + ACP  (cytosol)
   Genes: (AZC_RS11875 and AZC_RS12450 and AZC_RS22130) or AZC_RS23785

10. (3R)-3-Hydroxybutanoyl-[acyl-carrier protein]:NADP+ oxidoreductase, EC 1.1.1.100, 2.3.1.85, 2.3.1.86
   NADP + (R)-3-Hydroxybutanoyl-[acyl-carrier protein] <=> NADPH + Acetoacetyl-ACP  (cytosol)
   Genes: AZC_RS12455 and AZC_RS15715 and AZC_RS08860 and AZC_RS10675 and AZC_RS22120 and AZC_RS01040 and AZC_RS10260

11. fatty-acyl-ACP synthase (n-C14:0ACP), mitochondrial
   H2O + 2 NADP + CO2 + Myristoyl-ACP + ACP => 2 NADPH + 2 H+ + Dodecanoyl-ACP + Malonyl-acyl-carrierprotein-  (cytosol)

12. dodecanoyl-[acyl-carrier-protein]:malonyl-[acyl-carrier-protein] C-acyltransferase (decarboxylating), EC 2.3.1.179, 2.3.1.180, 2.3.1.41
   Dodecanoyl-ACP + Malonyl-acyl-carrierprotein- => CO2 + 3-oxotetradecanoyl-acp + ACP  (cytosol)
   Genes: (AZC_RS22130 and AZC_RS12450 and AZC_RS11875) or AZC_RS23785

13. (3R)-3-Hydroxytetradecanoyl-[acyl-carrier-protein]:NADP+ oxidoreductase, EC 1.1.1.100, 2.3.1.85, 2.3.1.86
   NADP + HMA <=> NADPH + 3-oxotetradecanoyl-acp  (cytosol)
   Genes: AZC_RS12455 and AZC_RS15715 and AZC_RS08860 and AZC_RS10675 and AZC_RS22120 and AZC_RS01040 and AZC_RS10260

14. Decanoyl-[acyl-carrier protein]:malonyl-[acyl-carrier-protein] C-acyltransferase (decarboxylating), EC 2.3.1.179, 2.3.1.180, 2.3.1.41
   Decanoyl-ACP + Malonyl-acyl-carrierprotein- => CO2 + 3-oxododecanoyl-acp + ACP  (cytosol)
   Genes: (AZC_RS22130 and AZC_RS12450 and AZC_RS11875) or AZC_RS23785

15. (3R)-3-Hydroxydodecanoyl-[acyl-carrier-protein]:NADP+ oxidoreductase, EC 1.1.1.100, 2.3.1.85, 2.3.1.86
   NADP + D-3-Hydroxydodecanoyl-[acp] <=> NADPH + 3-oxododecanoyl-acp  (cytosol)
   Genes: AZC_RS12455 and AZC_RS15715 and AZC_RS08860 and AZC_RS22120 and AZC_RS10675 and AZC_RS01040 and AZC_RS10260

16. Tetradecanoyl-[acyl-carrier protein]:malonyl-[acyl-carrier-protein] C-acyltransferase (decarboxylating), EC 2.3.1.179, 2.3.1.180, 2.3.1.41
   Myristoyl-ACP + Malonyl-acyl-carrierprotein- => CO2 + 3-oxohexadecanoyl-acp + ACP  (cytosol)
   Genes: (AZC_RS11875 and AZC_RS12450 and AZC_RS22130) or AZC_RS23785

17. (3R)-3-Hydroxypalmitoyl-[acyl-carrier-protein]:NADP+ oxidoreductase, EC 1.1.1.100, 2.3.1.85, 2.3.1.86
   NADP + R-3-hydroxypalmitoyl-acyl-carrierprotein- <=> NADPH + 3-oxohexadecanoyl-acp  (cytosol)
   Genes: AZC_RS12455 and AZC_RS15715 and AZC_RS08860 and AZC_RS22120 and AZC_RS10675 and AZC_RS01040 and AZC_RS10260

18. Octanoyl-[acyl-carrier protein]:malonyl-[acyl-carrier-protein] C-acyltransferase (decarboxylating), EC 2.3.1.179, 2.3.1.180, 2.3.1.41
   Octanoyl-ACP + Malonyl-acyl-carrierprotein- => CO2 + 3-oxodecanoyl-acp + ACP  (cytosol)
   Genes: (AZC_RS22130 and AZC_RS12450 and AZC_RS11875) or AZC_RS23785

19. (3R)-3-Hydroxydecanoyl-[acyl-carrier-protein]:NADP+ oxidoreductase, EC 1.1.1.100, 2.3.1.85, 2.3.1.86
   NADP + (R)-3-Hydroxydecanoyl-[acyl-carrier protein] <=> NADPH + H+ + 3-oxodecanoyl-acp  (cytosol)
   Genes: AZC_RS12455 and AZC_RS15715 and AZC_RS08860 and AZC_RS10675 and AZC_RS22120 and AZC_RS01040 and AZC_RS10260

20. biotin-carboxyl-carrier-protein:carbon-dioxide ligase (ADP-forming), EC 6.3.4.14
   ATP + H2CO3 + Holo-[carboxylase] <=> ADP + Phosphate + H+ + Carboxybiotin-carboxyl-carrier protein  (cytosol)
   Genes: AZC_RS15865 and AZC_RS15860

21. Dodecanoyl-[acyl-carrier protein]:malonyl-CoA C-acyltransferase(decarboxylating, oxoacyl- and enoyl-reducing), EC 1.3.1.9, 2.3.1.86
   NADH + 2 H+ + (2E)-Dodecenoyl-[acp] => NAD + Dodecanoyl-ACP  (cytosol)
   Genes: AZC_RS14320 and AZC_RS09090 and AZC_RS23790

22. Tetradecanoyl-[acyl-carrier protein]:malonyl-CoA C-acyltransferase(decarboxylating, oxoacyl- and enoyl-reducing and thioester-hydrolysing), EC 1.3.1.10, 2.3.1.85
   NADPH + 2 H+ + (2E)-Tetradecenoyl-[acp] => NADP + Myristoyl-ACP  (cytosol)
   Genes: AZC_RS23420

23. Decanoyl-[acyl-carrier protein]:malonyl-CoA C-acyltransferase(decarboxylating, oxoacyl- and enoyl-reducing), EC 1.3.1.9, 2.3.1.86
   NADH + 2 H+ + (2E)-Decenoyl-[acp] => NAD + Decanoyl-ACP  (cytosol)
   Genes: AZC_RS14320 and AZC_RS09090 and AZC_RS23790

24. Decanoyl-[acyl-carrier protein]:malonyl-CoA C-acyltransferase(decarboxylating, oxoacyl- and enoyl-reducing and thioester-hydrolysing), EC 1.3.1.10, 2.3.1.85
   NADPH + 2 H+ + (2E)-Decenoyl-[acp] => NADP + Decanoyl-ACP  (cytosol)
   Genes: AZC_RS23420

25. Butyryl-[acyl-carrier protein]:malonyl-CoA C-acyltransferase(decarboxylating, oxoacyl- and enoyl-reducing), EC 1.3.1.9, 2.3.1.86
   NADH + 2 H+ + But-2-enoyl-[acyl-carrier protein] => NAD + Butyryl-ACP  (cytosol)
   Genes: AZC_RS14320 and AZC_RS09090 and AZC_RS23790

26. rxn07579, EC 1.3.1.-, 1.3.1.9
   NADH + H+ + (2E)-Octadecenoyl-[acp] <=> NAD + Stearoyl-[acyl-carrier protein]  (cytosol)
   Genes: AZC_RS14320 and AZC_RS09090 and AZC_RS23790

27. fatty-acid--CoA ligase (hexadecenoate), peroxisomal
   ATP + CoA + hexadecenoate => PPi + AMP + Hexadecenoyl-CoA  (cytosol)
   Genes: AZC_RS23505 and AZC_RS14865 and AZC_RS23250 and AZC_RS16990 and AZC_RS10680 and AZC_RS15340 and AZC_RS02940 and AZC_RS17330

28. Hexanoyl-[acyl-carrier protein]:oxoacyl- and enoyl-reducing and thioester-hydrolysing), EC 1.3.1.10, 1.3.1.39, 2.3.1.85
   NADPH + H+ + (2E)-Hexenoyl-[acp] => NADP + Hexanoyl-ACP  (cytosol)
   Genes: AZC_RS23420

29. Octanoyl-[acyl-carrier protein]:malonyl-CoA C-acyltransferase(decarboxylating, oxoacyl- and enoyl-reducing), EC 1.3.1.9, 2.3.1.86
   NADH + H+ + (2E)-Octenoyl-[acp] => NAD + Octanoyl-ACP  (cytosol)
   Genes: AZC_RS14320 and AZC_RS09090 and AZC_RS23790

30. Palmitate:CoA ligase (AMP-forming), EC 6.2.1.3
   ATP + CoA + Palmitate => PPi + AMP + H+ + Palmitoyl-CoA  (cytosol)
   Genes: AZC_RS23505 and AZC_RS14865 and AZC_RS23250 and AZC_RS16990 and AZC_RS10680 and AZC_RS17330 and AZC_RS02940 and AZC_RS15340

31. Hexadecanoyl-[acyl-carrier protein:malonyl-CoA C-acyltransferase(decarboxylating, oxoacyl- and enoyl-reducing and thioester-hydrolysing), EC 1.3.1.10, 2.3.1.85
   NADPH + H+ + (2E)-Hexadecenoyl-[acp] => NADP + hexadecanoyl-acp  (cytosol)
   Genes: AZC_RS23420

32. Acetyl-CoA:carbon-dioxide ligase (ADP-forming), EC 6.4.1.2
   ATP + Acetyl-CoA + H2CO3 <=> ADP + Phosphate + H+ + Malonyl-CoA  (cytosol)
   Genes: AZC_RS09205 or AZC_RS09205

33. Dodecanoyl-[acyl-carrier protein]: malonyl-CoA C-acyltransferase(decarboxylating, oxoacyl- and enoyl-reducing and thioester-hydrolysing), EC 1.3.1.10, 1.3.1.39, 2.3.1.85
   NADPH + 2 H+ + (2E)-Dodecenoyl-[acp] => NADP + Dodecanoyl-ACP  (cytosol)
   Genes: AZC_RS23420

34. Hexadecanoyl-[acyl-carrier protein]:malonyl-CoA C-acyltransferase(decarboxylating, oxoacyl- and enoyl-reducing), EC 1.3.1.9, 2.3.1.86
   NADH + H+ + (2E)-Hexadecenoyl-[acp] => NAD + hexadecanoyl-acp  (cytosol)
   Genes: AZC_RS09090 and AZC_RS23790 and AZC_RS14320

35. Tetradecanoyl-[acyl-carrier protein]:malonyl-CoA C-acyltransferase(decarboxylating, oxoacyl- and enoyl-reducing), EC 1.3.1.9, 2.3.1.86
   NADH + 2 H+ + (2E)-Tetradecenoyl-[acp] => NAD + Myristoyl-ACP  (cytosol)
   Genes: AZC_RS09090 and AZC_RS23790 and AZC_RS14320

36. Octanoyl-[acyl-carrier protein]:malonyl-CoA C-acyltransferase(decarboxylating, oxoacyl- and enoyl-reducing and thioester-hydrolysing), EC 1.3.1.10, 1.3.1.39, 2.3.1.85
   NADPH + H+ + (2E)-Octenoyl-[acp] => NADP + Octanoyl-ACP  (cytosol)
   Genes: AZC_RS23420

37. Hexanoyl-[acyl-carrier protein]:malonyl-CoA C-acyltransferase(decarboxylating, oxoacyl- and enoyl-reducing), EC 1.3.1.9, 2.3.1.86
   NADH + H+ + (2E)-Hexenoyl-[acp] => NAD + Hexanoyl-ACP  (cytosol)
   Genes: AZC_RS14320 and AZC_RS09090 and AZC_RS23790

Genes: AZC_RS23420, AZC_RS22130, AZC_RS12450, AZC_RS11875, AZC_RS23785, AZC_RS15865, AZC_RS15860, AZC_RS14320, AZC_RS09090, AZC_RS23790, AZC_RS22115, AZC_RS12455, AZC_RS15715, AZC_RS08860, AZC_RS22120, AZC_RS10675, AZC_RS01040, AZC_RS10260, AZC_RS23505, AZC_RS14865, AZC_RS23250, AZC_RS16990, AZC_RS10680, AZC_RS15340, AZC_RS02940, AZC_RS17330, AZC_RS09205

Subsystem: Fatty acid biosynthesis